# Pentose and glucuronate interconversions - Burkholderia cenocepacia HI2424
KEGG pathway bch00040
Organism: Burkholderia cenocepacia HI2424 (Prokaryotes > Bacteria > Betaproteobacteria > Burkholderia)
The steps and any description are KEGG's general ones. This genome's genes are matched to them by orthology.
Class: Metabolism > Carbohydrate metabolism

[Reactions]
  UDP-glucose <=> UDP-glucuronate. UDP-glucose + H2O + 2 NAD+ <=> UDP-glucuronate + 2 NADH + 2 H+ (R00286, EC 1.1.1.22). Catalysed by UDPglucose 6-dehydrogenase: Bcen2424_3821, Bcen2424_1051.
  Xylitol <=> D-Xylulose. Xylitol + NAD+ <=> D-Xylulose + NADH + H+ (R01896, EC 1.1.1.9). Catalysed by D-xylulose reductase: Bcen2424_5797.
  D-Xylulose <=> D-Xylulose 5-phosphate. ATP + D-Xylulose <=> ADP + D-Xylulose 5-phosphate (R01639, EC 2.7.1.17). Catalysed by xylulokinase: Bcen2424_5794, Bcen2424_6739, Bcen2424_2586, Bcen2424_2605.
  Pectate => Digalacturonate. Pectate + H2O <=> Digalacturonate + Pectate (R02360, EC 3.2.1.15). Catalysed by polygalacturonase: Bcen2424_6029, Bcen2424_3277, Bcen2424_6920.
  D-Glucose 1-phosphate => UDP-glucose. UTP + D-Glucose 1-phosphate <=> Diphosphate + UDP-glucose (R00289, EC 2.7.7.9). Catalysed by UTP--glucose-1-phosphate uridylyltransferase: Bcen2424_3977, Bcen2424_1440.
  D-Mannonate <=> 2-Dehydro-3-deoxy-D-gluconate. D-Mannonate <=> 2-Dehydro-3-deoxy-D-gluconate + H2O (R05606, EC 4.2.1.8). Catalysed by mannonate dehydratase: Bcen2424_4493.
  D-Tagaturonate => D-Altronate. D-Altronate + NAD+ <=> D-Tagaturonate + NADH + H+ (R02555, EC 1.1.1.58). Catalysed by tagaturonate reductase: Bcen2424_6703.
  D-Xylose => D-Xylonolactone. D-Xylose + NAD+ <=> D-Xylonolactone + NADH + H+ (R01429, EC 1.1.1.175). Catalysed by D-xylose 1-dehydrogenase: Bcen2424_0624.
  D-Xylonate <=> 2-Dehydro-3-deoxy-D-xylonate. D-Xylonate <=> 2-Dehydro-3-deoxy-D-xylonate + H2O (R02429, EC 4.2.1.82). Catalysed by xylonate dehydratase: Bcen2424_6696.
  2,5-Dioxopentanoate => 2-Oxoglutarate. 2,5-Dioxopentanoate + NADP+ + H2O <=> 2-Oxoglutarate + NADPH + H+ (R00264, EC 1.2.1.26). Catalysed by 2,5-dioxopentanoate dehydrogenase: Bcen2424_4137, Bcen2424_5321.
  D-Xylose <=> D-Xylulose (R01432, EC 5.3.1.5). Catalysed by xylose isomerase: Bcen2424_6740.
  Pectate => D-Galacturonate. Pectate + H2O <=> D-Galacturonate + Pectate (R01982, EC 3.2.1.15). Catalysed by polygalacturonase: Bcen2424_6029, Bcen2424_3277, Bcen2424_6920.
  D-Ribulose 5-phosphate <=> D-Xylulose 5-phosphate (R01529, EC 5.1.3.1). Catalysed by ribulose-phosphate 3-epimerase: Bcen2424_0536.
  D-Ribulose <=> D-Ribulose 5-phosphate. ATP + D-Ribulose <=> ADP + D-Ribulose 5-phosphate (R01526, EC 2.7.1.16). Catalysed by ribulokinase: Bcen2424_4816.
  D-Ribulose 1-phosphate <=> Glycerone phosphate + Glycolaldehyde (R12696, EC 4.1.2.17). Catalysed by L-fuculose-phosphate aldolase: Bcen2424_5614.
  L-Ribulose <=> L-Ribulose 5-phosphate. ATP + L-Ribulose <=> ADP + L-Ribulose 5-phosphate (R02439, EC 2.7.1.16). Catalysed by ribulokinase: Bcen2424_4816.
  L-Ribulose 5-phosphate <=> D-Xylulose 5-phosphate (R05850, EC 5.1.3.4). Catalysed by L-ribulose-5-phosphate 4-epimerase: Bcen2424_3525.
  D-Arabitol <=> D-Xylulose. D-Arabitol + NAD+ <=> D-Xylulose + NADH + H+ (R05604, EC 1.1.1.11). Catalysed by D-arabinitol 4-dehydrogenase: Bcen2424_2585.
